One subsystem of FNEB6-bin-1 (celawson87/reverseEcology), a genome-scale metabolic model of an organism or community that the file does not name: 11 reactions and 8 genes.
The model file names no subsystems; reactions are grouped by the subsystem or pathway that their identifiers have in BiGG, VMH, KEGG or MetaCyc, so a group may be only a fragment of its pathway.

1. dimethyallyl diphosphate:NADP+ oxidoreductase, EC 1.17.1.2
   NADPH + H+ + 1-Hydroxy-2-methyl-2-butenyl 4-diphosphate → H2O + NADP + DMAPP  (cytosol)
   Genes: FNEB6-bin-1_CDS_2178

2. Dimethylallyl-diphosphate:isopentenyl-diphosphate, EC 2.5.1.1
   Isopentenyldiphosphate + DMAPP → PPi + H+ + Geranyldiphosphate  (cytosol)
   Genes: FNEB6-bin-1_CDS_2654

3. Geranyl-diphosphate:isopentenyl-diphosphate geranyltrans-transferase, EC 2.5.1.10
   Isopentenyldiphosphate + Geranyldiphosphate → PPi + H+ + Farnesyldiphosphate  (cytosol)
   Genes: FNEB6-bin-1_CDS_1593 or FNEB6-bin-1_CDS_2654

4. trans trans Farnesyl diphosphate isopentenyl diphosphate farnesyltranstransferase, EC 2.5.1.29
   Isopentenyldiphosphate + Farnesyldiphosphate → PPi + H+ + Geranylgeranyl diphosphate  (cytosol)
   Genes: FNEB6-bin-1_CDS_1593 or FNEB6-bin-1_CDS_2654 or FNEB6-bin-1_CDS_2656

5. 1-Deoxy-D-xylulose-5-phosphate isomeroreductase, EC 1.1.1.267
   NADP + 2-C-methyl-D-erythritol4-phosphate ⇌ NADPH + H+ + 1-deoxy-D-xylulose5-phosphate  (cytosol)
   Genes: FNEB6-bin-1_CDS_2488

6. ATP 4 Cytidine 5 diphospho 2 C methyl D erythritol 2 phosphotransferase, EC 2.7.1.148
   ATP + 4--cytidine5-diphospho-2-C-methyl-D-erythritol ⇌ ADP + H+ + 2-phospho-4--cytidine5-diphospho-2-C-methyl-D-erythritol  (cytosol)
   Genes: FNEB6-bin-1_CDS_2339

7. 2 Phospho 4 cytidine 5 diphospho 2 C methyl D erythritol CMP lyase cyclizing, EC 4.6.1.12
   2-phospho-4--cytidine5-diphospho-2-C-methyl-D-erythritol ⇌ CMP + 2-C-methyl-D-erythritol2-4-cyclodiphosphate  (cytosol)
   Genes: FNEB6-bin-1_CDS_1867

8. 1-hydroxy-2-methyl-2-(E)-butenyl 4-diphosphate reductase (dmpp), EC 1.17.1.2
   NADH + H+ + 1-Hydroxy-2-methyl-2-butenyl 4-diphosphate → H2O + NAD + DMAPP  (cytosol)
   Genes: FNEB6-bin-1_CDS_2178

9. ATP:(R)-mevalonate 5-phosphotransferase, EC 2.7.1.36
   ATP + Mevalonic acid ⇌ ADP + H+ + 5-phosphomevalonate  (cytosol)
   Genes: FNEB6-bin-1_CDS_1882

10. isopentenyl diphosphate NAD oxidoreductase, EC 1.17.1.2
   NADH + H+ + 1-Hydroxy-2-methyl-2-butenyl 4-diphosphate → H2O + NAD + Isopentenyldiphosphate  (cytosol)
   Genes: FNEB6-bin-1_CDS_2178

11. isopentenyl-diphosphate:NAD(P)+ oxidoreductase, EC 1.17.1.2
   NADPH + H+ + 1-Hydroxy-2-methyl-2-butenyl 4-diphosphate → H2O + NADP + Isopentenyldiphosphate  (cytosol)
   Genes: FNEB6-bin-1_CDS_2178

Subsystem: Terpenoid backbone biosynthesis